Path2Models BMID000000140530: Vitamin B6 metabolism
Organism: Bacillus licheniformis (strain DSM 13 / ATCC 14580)
10 reactions and 7 genes.
The model assigns no subsystems; reactions are grouped by the KEGG pathway of their KEGG reaction, so a group may be only a fragment of its pathway. Arrows are two-way because the pipeline did not curate directions.

reaction | equation | compartment | EC | gene rule | PMID
MNXR4534_i: ATP:pyridoxal 5'-phosphotransferase | H(+) + pyridoxamine 5'-phosphate(1-) + ADP <=> ATP + pyridoxaminium(1+) | intracellular | 2.7.1.35 | BL03951 | -
MNXR3064_i: pyridoxamine-5'-phosphate phosphohydrolase | H2O + pyridoxamine 5'-phosphate(1-) <=> pyridoxaminium(1+) + phosphate | intracellular | 3.1.3.74 | BL03951 | -
MNXR4539_i: ATP:pyridoxine 5'-phosphotransferase | H(+) + pyridoxine 5'-phosphate(2-) + ADP <=> ATP + pyridoxine | intracellular | 2.7.1.-, 2.7.1.35 | BL03951 | -
MNXR4141_i: pyridoxine-5'-phosphate phosphohydrolase | H2O + pyridoxine 5'-phosphate(2-) <=> pyridoxine + phosphate | intracellular | 3.1.3.74 | BL03951 | -
MNXR56517_i: NAD-dependent threonine 4-phosphate dehydrogenase | 2 H(+) + NADH(2-) + (2S)-2-amino-3-oxo-4-(phosphonatooxy)butanoate <=> 4-(phosphonooxy)-L-threonine + NAD(+) | intracellular | 1.1.1.262 | BL03434 | -
MNXR239_i: O-Phospho-4-hydroxy-L-threonine phospho-lyase (adding water) | H2O + 4-(phosphonooxy)-L-threonine <=> 4-hydroxy-L-threonine + phosphate | intracellular | 4.2.3.1 | BL02065 or BL02136 | -
MNXR32039_i: O-Phospho-4-hydroxy-L-threonine:2-oxoglutarate aminotransferase | 2-oxoglutarate + 4-(phosphonooxy)-L-threonine <=> (R)-3-hydroxy-2-oxo-4-(phosphonatoooxy)butanoate + L-glutamate | intracellular | 2.6.1.52 | BL05093 | -
MNXR60414_i: Pyridoxal 5-phosphate synthase | H(+) + pyridoxal 5'-phosphate + 3 H2O + L-glutamate + phosphate <=> D-ribulose 5-phosphate(2-) + L-glutamine zwitterion + D-glyceraldehyde 3-phosphate | intracellular | 4.3.3.6 | BL02354 or BL02353 | -
MNXR4538_i: ATP:pyridoxal 5'-phosphotransferase | H(+) + pyridoxal 5'-phosphate + ADP <=> ATP + pyridoxal | intracellular | 2.7.1.35 | BL03951 | -
MNXR4543_i: pyridoxal-5'-phosphate phosphohydrolase | pyridoxal + phosphate <=> pyridoxal 5'-phosphate + H2O | intracellular | 3.1.3.74 | BL03951 | -